Anthocyanin biosynthesis in an organism or community that the file does not name
Subsystem of HOT1A3_NCBI_EC_numbers_nogap_model_SEED_model (wosnat/HOT1A3-model), a genome-scale metabolic model of an organism or community that the file does not name. It holds 23 reactions and 7 genes.
The model file names no subsystems; reactions are grouped by the subsystem or pathway that their identifiers have in BiGG, VMH, KEGG or MetaCyc, so a group may be only a fragment of its pathway.

reaction | equation | compartment | EC | gene rule | PMID
rxn07669 | UDP-glucose + Mirtillin <-> UDP + Delphinidin 3-O-sophoroside | cytosol_0 | 2.4.1.- | ACZ81_RS19380 | -
rxn07722 | UDPglucuronate + Cyanidin-3-(6'-malonylglucoside) <-> UDP + Cyanidin-3-O-(6''-O-malonyl-2''-O-glucuronyl)glucoside | cytosol_0 | 2.4.1.- | ACZ81_RS19380 | -
rxn07663 | Caffeoyl-CoA + Pelargonidin 3-glucoside -> CoA + Pelargonidin 3-O-(6-caffeoyl-beta-D-glucoside) | cytosol_0 | 2.3.1.- | ACZ81_RS13925 or ACZ81_RS05380 or ACZ81_RS04785 or ACZ81_RS10455 or ACZ81_RS05590 or ACZ81_RS13790 | -
rxn07665 | UDP-glucose + Pelargonidin 3-O-(6-caffeoyl-beta-D-glucoside) <-> UDP + Bisdemalonylsalvianin | cytosol_0 | 2.4.1.- | ACZ81_RS19380 | -
rxn07717 | 4-Coumaroyl-CoA + Pelargonidin 3-glucoside -> CoA + Pelargonidin 3-(6-p-coumaroyl)glucoside | cytosol_0 | 2.3.1.- | ACZ81_RS13790 or ACZ81_RS13925 or ACZ81_RS05380 or ACZ81_RS04785 or ACZ81_RS10455 or ACZ81_RS05590 | -
rxn07676 | Malonyl-CoA + Delphinidin 3-O-(6-O-malonyl-beta-D-glucoside) -> CoA + Delphinidin 3-O-3'',6''-O-dimalonylglucoside | cytosol_0 | 2.3.1.- | ACZ81_RS13925 or ACZ81_RS05380 or ACZ81_RS04785 or ACZ81_RS05590 or ACZ81_RS10455 or ACZ81_RS13790 | -
rxn04615 | Malonyl-CoA + Monodemalonylsalvianin -> CoA + Salvianin | cytosol_0 | 2.3.1.-, 2.3.1.214 | ACZ81_RS13790 or ACZ81_RS04785 or ACZ81_RS05590 or ACZ81_RS10455 or ACZ81_RS13925 or ACZ81_RS05380 | -
rxn07664 | UDP-glucose + Pelargonidin 3-glucoside <-> UDP + Pelargonin | cytosol_0 | 2.4.1.- | ACZ81_RS19380 | -
rxn07666 | Caffeoyl-CoA + Pelargonin -> CoA + Bisdemalonylsalvianin | cytosol_0 | 2.3.1.- | ACZ81_RS13790 or ACZ81_RS13925 or ACZ81_RS05380 or ACZ81_RS04785 or ACZ81_RS05590 or ACZ81_RS10455 | -
rxn07111 | 4-Coumaroyl-CoA + Cyanidin 3-O-glucoside -> CoA + Cyanidin 3-O-(6-O-p-coumaroyl)glucoside | cytosol_0 | 2.3.1.-, 2.3.1.215 | ACZ81_RS13790 or ACZ81_RS04785 or ACZ81_RS10455 or ACZ81_RS05590 or ACZ81_RS13925 or ACZ81_RS05380 | -
rxn07719 | 4-Coumaroyl-CoA + Mirtillin -> CoA + Delphinidin 3-(6-p-coumaroyl)glucoside | cytosol_0 | 2.3.1.- | ACZ81_RS13790 or ACZ81_RS05380 or ACZ81_RS13925 or ACZ81_RS10455 or ACZ81_RS05590 or ACZ81_RS04785 | -
rxn07675 | Malonyl-CoA + Cyanidin-3-(6'-malonylglucoside) -> CoA + Cyanidin 3-O-3'',6''-O-dimalonylglucoside | cytosol_0 | 2.3.1.- | ACZ81_RS13790 or ACZ81_RS05380 or ACZ81_RS13925 or ACZ81_RS10455 or ACZ81_RS05590 or ACZ81_RS04785 | -
rxn07674 | Malonyl-CoA + Pelargonidin 3-O-(6-O-malonyl-beta-D-glucoside) -> CoA + Pelargonidin 3-O-3'',6''-O-dimalonylglucoside | cytosol_0 | 2.3.1.- | ACZ81_RS13790 or ACZ81_RS13925 or ACZ81_RS05380 or ACZ81_RS04785 or ACZ81_RS05590 or ACZ81_RS10455 | -
rxn04617 | UDP-L-rhamnose + Pelargonidin 3-glucoside <-> UDP + Pelargonidin 3-O-rutinoside | cytosol_0 | 2.4.1.- | ACZ81_RS19380 | -
rxn04633 | UDP-L-rhamnose + Cyanidin 3-O-glucoside <-> UDP + Cyanidin 3-O-rutinoside | cytosol_0 | 2.4.1.- | ACZ81_RS19380 | -
rxn07716 | Caffeoyl-CoA + Mirtillin -> CoA + Delphinidin 3-O-(6-caffeoyl-beta-D-glucoside) | cytosol_0 | 2.3.1.- | ACZ81_RS13790 or ACZ81_RS05590 or ACZ81_RS10455 or ACZ81_RS04785 or ACZ81_RS05380 or ACZ81_RS13925 | -
rxn07667 | UDP-glucose + Pelargonidin 3-glucoside <-> UDP + Pelargonidin 3-O-sophoroside | cytosol_0 | 2.4.1.-, 2.4.1.297 | ACZ81_RS19380 | -
rxn07718 | Caffeoyl-CoA + Cyanidin 3-O-glucoside -> CoA + Cyanidin 3-(6-p-caffeoyl)glucoside | cytosol_0 | 2.3.1.-, 2.3.1.215 | ACZ81_RS13790 or ACZ81_RS04785 or ACZ81_RS05590 or ACZ81_RS10455 or ACZ81_RS13925 or ACZ81_RS05380 | -
rxn07701 | UDP-glucose + Mirtillin <-> UDP + Delphin | cytosol_0 | 2.4.1.- | ACZ81_RS19380 | -
rxn07693 | UDP-L-rhamnose + Mirtillin <-> UDP + Tulipanin | cytosol_0 | 2.4.1.- | ACZ81_RS19380 | -
rxn07668 | UDP-glucose + Cyanidin 3-O-glucoside <-> UDP + Cyanidin 3-O-sophoroside | cytosol_0 | 2.4.1.- | ACZ81_RS19380 | -
rxn07113 | UDP-glucose + Cyanidin 3-O-glucoside <-> UDP + Cyanin | cytosol_0 | 2.4.1.-, 2.4.1.298 | ACZ81_RS19380 | -
rxn07112 | 4-Coumaroyl-CoA + Cyanin -> CoA + Shisonin | cytosol_0 | 2.3.1.- | ACZ81_RS13790 or ACZ81_RS13925 or ACZ81_RS05380 or ACZ81_RS04785 or ACZ81_RS05590 or ACZ81_RS10455 | -

Genes: ACZ81_RS19380, ACZ81_RS13925, ACZ81_RS05380, ACZ81_RS04785, ACZ81_RS10455, ACZ81_RS05590, ACZ81_RS13790